chlorophyll a biosynthesis I in Roseicyclus elongatus
Subsystem of Roseibacterium-elongatum (paromita98/RECONSTRUCTION-OF-GENOME-SCALE-METABOLIC-MODEL), a genome-scale metabolic model of Roseicyclus elongatus. It holds 4 reactions and 2 genes.

- H+ + NADPH + Divinyl chlorophyllide a -> NADP + Chlorophyllide in the cytosol. chlorophyllide-a:NADP+ oxidoreductase (EC 1.3.1.75), encoded by NZ_CP004372_1_3553759_3554583 or NZ_CP004372_1_783517_782663. KEGG R06272; MetaNetX MNXR110103.
- H+ + Phytyl diphosphate + Chlorophyllide <-> PPi + Chlorophyll a in the cytosol. chlorophyllide-a:phytyl-diphosphate phytyltransferase (EC 2.5.1.62), no gene assigned. KEGG R06284; MetaNetX MNXR110108.
- H+ + NADPH + Divinylprotochlorophyllide -> NADP + Protochlorophyllide in the cytosol. chlorophyllide-a:NADP+ oxidoreductase (EC 1.3.1.75), encoded by NZ_CP004372_1_3553759_3554583 or NZ_CP004372_1_783517_782663. MetaNetX MNXR97825.
- Phytyl diphosphate + Chlorophyllide b <-> PPi + H+ + Chlorophyll b in the cytosol. chlorophyllide-b:phytyl-diphosphate phytyltransferase (EC 2.5.1.62), no gene assigned.

Genes: NZ_CP004372_1_3553759_3554583, NZ_CP004372_1_783517_782663